Cardiolipin Biosynthesis CL(10:0/14:1(9Z)/20:1(13Z)/22:1(9Z)) (SMP0003903, PW004701)

Organism: Saccharomyces cerevisiae
Category: Metabolite Pathway / Metabolic

Summary:
The biosynthesis of cardiolipin (CL) begins in the endoplasmic reticulum. Glycerone phosphate interacts with an NADPH resulting in the release of NADP and glycerol 3-phosphate. Glycerol 3-phosphate reacts with glycerol-3-phosphate O-acyltransferase resulting in the release of 1-acyl-sn-glycerol 3-phosphate (lysophosphatidic acid or LysoPA). The resulting compound reacts with an acyl-CoA via lysophosphatidate acyltransferase, resulting in the release of a phosphatidic acid (PA or 1,2-diacyl-sn-glycerol 3-phosphate). Phosphatidic acid is transported to the mitochondrial outer membrane. Once in, it gets transported into the mitochondrial inner membrane. The phosphatidic acid reacts with cytidine triphosphate through a phosphatidate cytidyltransferase resulting in the release of a CDP-diacylglycerol (CDP-DG). The resulting compound reacts with a glycerol 3-phosphate through a CDP-diacylglycerol-glycerol-3-phosphate 3-phosphatidyltransferase resulting in the release of cytidine monophosphate and phosphatidylglycerophosphate (PGP). PGP reacts with phosphatidylglycerophosphatase GEP4 resulting in the release of phosphatidylglycerol (PG). PG reacts with a CDP-DG through a cardiolipin synthase resulting in the release of CL and cytidine monophosphate. Cardiolipin remodelling begins with the removal of an acyl chain to form 1-monolysocardiolipin (1-MLCL) via the lipase Cld1p. This is followed by the enzyme Taz1p transferring an acyl chain from a phospholipid (e.g. phosphatidylcholine) to reform cardiolipin.

Reactions and transport:
1. Hydrogen Ion + Glycerone phosphate + NADPH => NADP + Glycerol 3-phosphate
2. (2E)-Hexadecenoyl-CoA + Glycerol 3-phosphate => Coenzyme A + 1-palmitoylglycerol 3-phosphate; catalysed by Glycerol-3-phosphate O-acyltransferase (GPT2, SCT1)
3. Palmityl-CoA + 1-palmitoylglycerol 3-phosphate => Coenzyme A + PA(10:0/14:1(9Z)); catalysed by oleoyl-CoA: lysophosphatidate acyltransferase (LOA1, ALE1, TGL4, SLC1, TGL5)
4. Transport: PA(10:0/14:1(9Z)) [Endoplasmic Reticulum] => PA(10:0/14:1(9Z)) [Mitochondrial Outer Membrane]; transporter: ERMES COMPLEX (MMM1, MDM12, MDM10, MDM34)
5. Transport: PA(10:0/14:1(9Z)) [Mitochondrial Outer Membrane] => PA(10:0/14:1(9Z)) [Inner Membrane]; transporter: Ups1/Mdm35p heterodimer (UPS1, MDM35)
6. Cytidine triphosphate + PA(10:0/14:1(9Z)) + Hydrogen Ion => CDP-DG(10:0/14:1(9Z)) + Pyrophosphate; catalysed by Phosphatidate cytidylyltransferase (CDS1, TAM41); EC 2.7.7.41
7. CDP-DG(10:0/14:1(9Z)) + Glycerol 3-phosphate => Cytidine monophosphate + PGP(16:0/16:0) + Hydrogen Ion; catalysed by CDP-diacylglycerol--glycerol-3-phosphate 3-phosphatidyltransferase (PGS1); EC 2.7.8.5
8. Water + PGP(16:0/16:0) => PG(16:0/16:0) + Phosphate; catalysed by Phosphatidylglycerophosphatase GEP4, mitochondrial (GEP4); EC 3.1.3.27
9. PG(16:0/16:0) + CDP-DG(20:1(13Z)/22:1(9Z)) => Cytidine monophosphate + Hydrogen Ion + CL(10:0/14:1(9Z)/20:1(13Z)/22:1(9Z)); catalysed by Cardiolipin synthase (CMP-forming) (CRD1); EC 2.7.8.41
10. CL(10:0/14:1(9Z)/20:1(13Z)/22:1(9Z)) => CL(10:0/14:1(9Z)/20:1(13Z)/22:1(9Z)) (the change is not specified)
11. CL(10:0/14:1(9Z)/20:1(13Z)/22:1(9Z)) => 1-MLCL(0:0/10:0/14:1(9Z)/20:1(13Z)); catalysed by lipase Cldp1 (CENPK1137D_3078)
12. 1-MLCL(0:0/10:0/14:1(9Z)/20:1(13Z)) => 2-MLCL(16:0/16:0/16:0/0:0)
13. 2-MLCL(16:0/16:0/16:0/0:0) => 2-MLCL(16:0/16:0/16:0/0:0) (the change is not specified)
14. 2-MLCL(16:0/16:0/16:0/0:0) => CL(10:0/14:1(9Z)/20:1(13Z)/22:1(9Z)); catalysed by transacylase Taz1p (CENPK1137D_1833)

Proteins:
Glycerol-3-phosphate O-acyltransferase 2 (GPT2, P36148); Glycerol-3-phosphate O-acyltransferase 1 (SCT1, P32784); acyl-CoA:lyso-phospholipid acyltransferase (ALE1, Q08548); Probable 1-acyl-sn-glycerol-3-phosphate acyltransferase (SLC1, P33333); Lipase 4 (TGL4, P36165); Lysophosphatidic acid:oleoyl-CoA acyltransferase 1 (LOA1, Q06508); Lipase 5 (TGL5, Q12043); CDP-diacylglycerol--glycerol-3-phosphate 3-phosphatidyltransferase (PGS1, P25578); Phosphatidate cytidylyltransferase, mitochondrial (TAM41, P53230); Phosphatidylglycerophosphatase GEP4, mitochondrial (GEP4, P38812); Protein UPS1, mitochondrial (UPS1, Q05776); Mitochondrial distribution and morphology protein 34 (MDM34, P53083); Phosphatidate cytidylyltransferase (CDS1, P38221); Mitochondrial distribution and morphology protein 35 (MDM35, O60200); Maintenance of mitochondrial morphology protein 1 (MMM1, P41800); Mitochondrial distribution and morphology protein 10 (MDM10, P18409); Mitochondrial distribution and morphology protein 12 (MDM12, Q92328); Cardiolipin synthase (CMP-forming) (CRD1, Q07560); lipase Cldp1 (CENPK1137D_3078, N1P9W4); transacylase Taz1p (CENPK1137D_1833, N1NWI7)

Metabolites:
(2E)-Hexadecenoyl-CoA; 1-MLCL(0:0/10:0/14:1(9Z)/20:1(13Z)); 1-palmitoylglycerol 3-phosphate; 2-MLCL(16:0/16:0/16:0/0:0); CDP-DG(10:0/14:1(9Z)); CDP-DG(20:1(13Z)/22:1(9Z)); CL(10:0/14:1(9Z)/20:1(13Z)/22:1(9Z)); Coenzyme A; Cytidine monophosphate; Cytidine triphosphate; Glycerol 3-phosphate; Glycerone phosphate; Hydrogen Ion; NADP; NADPH; PA(10:0/14:1(9Z)); PG(16:0/16:0); PGP(16:0/16:0); Palmityl-CoA; Phosphate; Pyrophosphate; Water

References:
PMID 8196651, PMID 7961476, PMID 15210723, PMID 7476212, PMID 8789261, PMID 9169874, PMID 11544256, PMID 8196765, PMID 24374639, PMID 7608137, PMID 1332308, PMID 8972579, PMID 8203164